Pentose and glucuronate interconversions in Pseudomonas aeruginosa
Subsystem of Pseudomonas_aeruginosa_H27930_SEED_model (liaochen1988/Source_code_for_Pseudomonas_Metabolomics_Paper), a genome-scale metabolic model of Pseudomonas aeruginosa. It holds 7 reactions and 12 genes.
The model file names no subsystems; reactions are grouped by the subsystem or pathway that their identifiers have in BiGG, VMH, KEGG or MetaCyc, so a group may be only a fragment of its pathway.

reaction | equation | compartment | EC | gene rule | PMID
rxn01292_c0: L Arabinose aldose ketose isomerase | L-Arabinose <-> L-Ribulose | cytosol_0 | 5.3.1.4 | fig|287.6617.peg.1505 or fig|287.6617.peg.2923 or fig|287.6617.peg.2646 or fig|287.6617.peg.6029 | -
rxn01044_c0: D xylose aldose ketose isomerase | Xylose <-> D-Lyxulose | cytosol_0 | 5.3.1.5 | fig|287.6617.peg.5277 | -
rxn01199_c0: ATP:D-xylulose 5-phosphotransferase | ATP + D-Lyxulose <-> ADP + H+ + D-Xylulose5-phosphate | cytosol_0 | 2.7.1.17 | fig|287.6617.peg.2807 | -
rxn00213_c0: UTP:alpha-D-glucose-1-phosphate uridylyltransferase | UTP + Glucose-1-phosphate <-> PPi + UDP-glucose | cytosol_0 | 2.7.7.9 | fig|287.6617.peg.3173 | -
rxn00211_c0: UDP glucose NAD 6 oxidoreductase | H2O + 2 NAD + UDP-glucose <-> 2 NADH + 3 H+ + UDPglucuronate | cytosol_0 | 1.1.1.22 | fig|287.6617.peg.1496 or fig|287.6617.peg.3174 | -
rxn02321_c0: L-ribulose-5-phosphate 3-epimerase | L-ribulose-5-phosphate <-> L-Xylulose 5-phosphate | cytosol_0 | 5.-.-.-, 5.1.3.1, 5.1.3.22 | fig|287.6617.peg.1869 or fig|287.6617.peg.5997 | -
rxn01308_c0: L xylulose 1 phosphate glycolaldehyde lyase glycerone phosphate forming | L-Xylulose 1-phosphate <-> Glycerone-phosphate + Glycolaldehyde | cytosol_0 | 4.1.2.19 | fig|287.6617.peg.1435 | -

Genes: fig|287.6617.peg.1496, fig|287.6617.peg.3174, fig|287.6617.peg.2807, fig|287.6617.peg.1505, fig|287.6617.peg.2923, fig|287.6617.peg.2646, fig|287.6617.peg.6029, fig|287.6617.peg.5277, fig|287.6617.peg.3173, fig|287.6617.peg.1869, fig|287.6617.peg.5997, fig|287.6617.peg.1435